EXTRACELLULAR EXCHANGE in an organism or community that the file does not name
Subsystem of reduced_model_S36 (LewisLabUCSD/iCHO3K), a genome-scale metabolic model of an organism or community that the file does not name. It holds 251 reactions.

Boundary reactions, extracellular space, both ways: cholesteryl docosahexanoate, cholesterol-ester (22:6, delta 4,7,10,13,16,19); 11-deoxycortisol; 11-deoxycorticosterone; 17alpha-hydroxypregnenolone; 1-alpha,25-dihydroxyvitamin d3; 3-Hydroxydecanedioic acid; 5,8,11,14,17-eicosapentenoic acid; 7-ketolithocholate; 5alpha-pregnane-3,20-dione; 2-methoxyestrone; 2-methoxyestradiol-17beta; chenodeoxycholic acid-3glucuronide, cdca-3g; 17alpha-hydroxypregnenolone sulfate; 11-Dehydro-thromboxane B2; 5alpha-androstane-3alpha,17beta-diol; allopregnanolone; 7,8-dihydrobiopterin; 5,15-dihete; deoxycholic acid-24glucuronide, cda-24g; dopamine-3-o-glucuronide; dopamine-4-o-glucuronide; 16alpha-hydroxydehydroepiandrosterone; 5-s-cysteinylglycine dopa; glutarate; ldl (low-density lipoprotein); ldl-remnant (low-density lipoprotein); homovanillate; lithocholic acid-24glucuronide, cdca-24g; lithocholic acid-3glucuronide, cdca-3g; n,n-diethylglycine; n-acetylneuraminate; n-acetylneuraminosyl-d-galactosyl-n-acetyl-d-galactosaminyl-(n-acetylneuraminosyl)-d-galactosyl-d-glucosylceramide dianion; gd2; gm1b; keto-phenylpyruvate; pregnenolone; 5beta-cholestane-3alpha,7alpha,26-triol; lidocaine; 2,6-dimethylaniline; 10-formyltetrahydrofolate; 10-formyltetrahydrofolate-[glu](7); 15-keto-prostaglandin f2a; 1-alpha,24r,25-trihydroxyvitamin d2; 1 methylnicotinamide c7h9n2o; 25-hydroxyvitamin d2; 2 hydroxybutyrate c4h7o3; 2-hydroxyphenylacetate; 3,4-dihydroxyphenylethyleneglycol; 3,4-dihydroxy-l-phenylalanine; L-Dopa; 3',5'-cyclic gmp; 4-aminobutanoate; 4-aminobutanal; 4hdebrisoquine c; trans 4 hydroxy l proline c5h9no3; 4-methylpentanal; 4mtolbutamide c; 5-formyltetrahydrofolate; 5-methyltetrahydrofolate; heptaglutamyl folate (dhf); heptaglutamyl folate (thf); Acetone; 3',8'-ld1; vi3neuac-nlc6cer; adp c10h12n5o10p2; 1-alkyl 2-lysoglycerol 3-phosphocholine; beta-alanine; d-alanyl-d-alanine; aldstrn c; androsterone glucuronide; antipyrene c; aquacob(iii)alamin; l-arabinose; l-argininium(1+); d-aspartate(1-); bilirubin beta-diglucuronide; beta-tocopherol; (5z,9e,14z)-(8xi,11r,12s)-11,12-epoxy-8-hydroxyicosa-5,9,14-trienoate; camp c10h11n5o6p; alloxan; alpha-Cehc; gama-carboxyethyl-hydroxychroman; hypochlorous acid; alpha-cehc-glucuronide; gama-cehc-glucuronide; chloride; clupanodonic acid; cmp c9h12n3o8p; carbon monoxide; coumarin; 2h-1-benzopyran-2-one; coproporphyrinogen i; creatine cytosol; chondroitin sulfate e (galnac4,6dis-glca) proteoglycan; hydrogen cyanide; decanoate (n-c10:0); deoxycholate; docosa-4,7,10,13,16-pentaenoic acid (n-6); dodecanoate (n-c12:0); debrisoquine c; dgmp c10h12n5o7p; dgtp c10h12n5o13p3; 3alpha,7alpha-dihydroxy-5beta-cholestanate; 7,8-dihydrofolate; digalactosylceramidesulfate; dihomo-gamma-linolenic acid (n-6); dmantipyrine c; 2,6 dimethylheptanoyl carnitine; ebastine c; hydroxylated ebastine; 17beta-estradiol 3-glucosiduronic acid; estrone 3-glucosiduronic acid; ethanol; fmn c17h19n4o9p; iv3-a-neu5ac,iii4-a-fuc-lc4cer; (gal)4 (glc)1 (glcnac)3 (lfuc)3 (cer)1 (13 - 14); gal-glcnac-gal globoside; galactitol; d-glucosamine; gamma-glutamyl-beta-cyanoalanine; glycine betaine; (s)-glycerate; glycylglycine c4h8n2o3; glycylleucine; glycylproline; glycylsarcosine; gq1balpha; oxidized glutathione; gtp c10h12n5o14p3; guanine; apoa1; chitobiose; 3-keto-beta-d-galactose; lactose-6p; galactosylglycerol; 3-ketolactose; uroporphyrinogen i(8-); gamma-glutamyl-3-aminopropiononitrile; gm4-pool; gm2-pool; gm1-pool; lithocholate; prostaglandin e3; umbelliferone; 7-hydroxy-2h-1-benzopyran-2-one; Hexacosanoic acid; l-histidine; heptadecanoate c170 c17h33o2; hypoxanthine; iodide; l-iduronate; idp c10h11n4o11p2; l-isoleucine.

Boundary reactions, extracellular space, both ways: imp c10h11n4o8p; indole 3 acetate c10h8no2; keratan sulfate i; (r)-lactate; l-cystine; leukotriene b4(1-); leukotriene c4 er; leucylleucine; limnen c; l-kynurenine; linoelaidic acid (all trans c18:2); Linoleic Acid; alpha-linolenic acid, c18:3, n-3; gamma-linolenic acid; lysophosphatidylcholine; l-lysinium(1+); maltopentaose; d-mannose; l-methionine; n-acetyl-beta-d-glucosaminyl-1,2-alpha-d-mannosyl-1,3-(n-acetyl-beta-d-glucosaminyl-1,2-alpha-d-mannosyl-1,6)-(n-acetyl-beta-d-glucosaminyl-1,4)-beta-d-mannosyl-1,4-n-acetyl-beta-d-glucosaminyl-r; nicotinamide; naphthalene; o2; 9-o-acetylated gd3; 9-o-acetylated gt3; hydroxide ion ho; naphthalene epoxide; oxalate; 1-alkyl 2-acteylglycerol 3-phosphocholine; peptidyl-l-lysine; perillyl alcohol; phytanic acid; l-prolinylglycine; 5-phospho-alpha-d-ribose 1-diphosphate; pentadecanoate c150 c15h29o2; ubiquinone-10; all-trans-retinol; retinoate; d-ribose; riboflavin c17h20n4o6; pa6; d-serine; (s)-3-sulfonatolactate(2-); stearidonic acid c18:4, n-3; triglyceride; thiocyanate; taurodeoxycholate; tetracosahexaenoic acid, n-3; tetracosapentaenoic acid, n-3; tetracosapentaenoic acid, n-6; tetracosatetraenoic acid n-6; l-threonine; thymine c5h6n2o2; l-thyroxine; tolbutamide c; triiodothyronine; l-tryptophan; uracil; urea ch4n2o; Uridine 5'-triphosphate; l-valine; calciol; (+)-vitamin d3; omega hydroxy dodecanoate (n-c12:0); omega hydroxy tetradecanoate (n-c14:0); cholesterol ester; cholate c; 1-timnodnoyl-cholesterol, cholesterol-ester (20:5, delta 5,8,11,14,17); 1-gamma-linolenoyl-cholesterol, cholesterol-ester (18:3, delta 6, 9, 12); 7alpha,12alpha-dihydroxycholest-4-en-3-one; 17alpha-hydroxyprogesterone; 5alpha-androstane-3,17-dione; androst-4-ene-3,17-dione; n(1)-acetylspermidine; 2-hydroxyestradiol-17beta; cholic acid-24glucuronide, ca-24g; chenodeoxycholic acid-24glucuronide, cdca-24g; 5-s-glutathionyl-dopamine; 21-hydroxyallopregnanolone; (+-)-5-hydroxy-6e,8z,11z,14z,17z-eicosapentaenoic acid; 18r-hydroxy-5z,8z,11z,14z,16e-eicosapentaenoic acid; deoxycholic acid-3glucuronide, cda-3g; hyocholic acid-24glucuronide, hca-24g; hyocholic acid-6glucuronide, hca-6g; hyodeoxycholic acid-24glucuronide, hdca-24g; hyodeoxycholic acid-6glucuronide, hdca-6g; n-acetyl-d-galactosamine; hdl (high-density lipoprotein); hdl-remnant (high-density lipoprotein); pregnenolone sulfate; 3-Hydroxy-Adipate; 7z,10z-hexadecadienoic acid; 3-hydroxy butyryl carnitine; 3-hydroxydodecanoylcarnitine; 3-hydroxydecanoylcarnitine; 3-hydroxyhexadecanoylcarnitine; 3-hydroxy-tetradecanoyl carnitine; tiglyl carnitine; (e)-2-methylbut-2-enoyl carnitin; isovaleryl carnitine; (z,z,z)-7,10,13-hexadecatrienoic acid; trans-delta-2-heptadecanoic acid; trans,cis,cis-2,11,14-eicosatrienoic acid.